# De Novo Triacylglycerol Biosynthesis TG(8:0/12:0/i-16:0) (SMP0037177, PW038080)

Organism: Homo sapiens
Category: Metabolic

## Steps
1. NADH + Dihydroxyacetone phosphate + Hydrogen Ion => NAD + Glycerol 3-phosphate; catalysed by Glycerol-3-phosphate dehydrogenase [NAD(+)], cytoplasmic (GPD1)
2. Octanoyl-CoA + Glycerol 3-phosphate => Coenzyme A + LPA(8:0/0:0); catalysed by Glycerol-3-phosphate acyltransferase 1, mitochondrial (GPAM)
3. LPA(8:0/0:0) + Lauroyl-CoA => Coenzyme A + PA(8:0/12:0); catalysed by 1-acyl-sn-glycerol-3-phosphate acyltransferase alpha (AGPAT1)
4. PA(8:0/12:0) + Water => DG(8:0/12:0/0:0) + Phosphate; catalysed by Phosphatidate phosphatase LPIN1 (LPIN1)
5. Isohexadecanoyl-CoA + DG(8:0/12:0/0:0) => TG(8:0/12:0/i-16:0) + Coenzyme A; catalysed by Diacylglycerol O-acyltransferase 1 (DGAT1)

## Linked pathways
Glycolysis via Dihydroxyacetone phosphate

## Proteins
Glycerol-3-phosphate acyltransferase 1, mitochondrial (GPAM, Q9HCL2); Glycerol-3-phosphate dehydrogenase [NAD(+)], cytoplasmic (GPD1, P21695); 1-acyl-sn-glycerol-3-phosphate acyltransferase alpha (AGPAT1, Q99943); Diacylglycerol O-acyltransferase 1 (DGAT1, O75907); Phosphatidate phosphatase LPIN1 (LPIN1, Q14693)

## Metabolites
Coenzyme A; DG(8:0/12:0/0:0); Dihydroxyacetone phosphate; Glycerol 3-phosphate; Hydrogen Ion; Isohexadecanoyl-CoA; LPA(8:0/0:0); Lauroyl-CoA; NAD; NADH; Octanoyl-CoA; PA(8:0/12:0); Phosphate; TG(8:0/12:0/i-16:0); Water

## Description
A triglyceride (TG, triacylglycerol, TAG, or triacylglyceride) is an ester derived from glycerol and three fatty acids. Triglycerides are the main constituents of body fat in humans and other animals, as well as vegetable fat. They are also present in the blood to enable the bidirectional transference of adipose fat and blood glucose from the liver, and are a major component of human skin oils. (Wikipedia) De novo biosynthesis of triglycerides is also known as the phosphatidic acid pathway, and it is mainly associated with the liver and adipose tissue. All membrane-localized enzymes are coloured dark green in the image. First, dihydroxyacetone phosphate (or glycerone phosphate) from glycolysis is used by the cytosolic enzyme glycerol-3-phosphate dehydrogenase [NAD(+)] to synthesize sn-glycerol 3-phosphate. Second, the mitochondrial outer membrane enzyme glycerol-3-phosphate acyltransferase esterifies an acyl-group to the sn-1 position of sn-glycerol 3-phosphate to form 1-acyl-sn-glycerol 3-phosphate (lysophosphatidic acid or LPA). The next three steps are localized to the endoplasmic reticulum membrane. The enzyme 1-acyl-sn-glycerol-3-phosphate acyltransferase converts LPA into phosphatidic acid (1,2-diacyl-sn-glycerol 3-phosphate) by esterifying an acyl-group to the sn-2 position of the glycerol backbone. Next, magnesium-dependent phosphatidate phosphatase catalyzes the conversion of phosphatidic acid into diacylglycerol. Last, the enzyme diacylglycerol O-acyltransferase synthesizes triacylglycerol from diacylglycerol and a fatty acyl-CoA.

## References
PMID 18238778, PMID 21873652, PMID 16214399, PMID 8944226, PMID 24549054, PMID 7772607, PMID 14702039, PMID 17974005